Maribacter_algarum (AuReMe/HoloInteract): tRNA-uridine 2-thiolation and selenation (bacteria)
Organism: Maribacter algarum (ex Zhang et al. 2020)
3 reactions and 6 genes.

1. cysteine desulfurase (RXN-22700)
   L-cysteine + a [TusA]-L-cysteine -> L-alanine + a [TusA sulfur-carrier protein]-S-sulfanyl-L-cysteine  (cytosol)
   Genes: (FEE95_RS18720) or (FEE95_RS18500) or (FEE95_RS05245)

2. tRNA uridine-5-carboxymethylaminomethyl(34) synthesis GTPase MnmE (RXN-18710)
   glycine + an oxidized electron carrier + a 2-thiouridine34 in tRNA + GTP + a 5,10-methylenetetrahydrofolate + H2O -> a 5-carboxymethylaminomethyl-2-thiouridine34 in tRNA + GDP + phosphate + a 7,8-dihydrofolate + 2 H+ + a reduced two electron carrier  (cytosol)
   Genes: (FEE95_RS05960) or (FEE95_RS17805)

3. tRNA 2-thiouridine(34) synthase MnmA (RXN0-2023)
   a uridine34 in tRNA + a [tRNA-uridine 2-sulfurtransferase]-S-sulfanyl-L-cysteine + ATP + a reduced two electron carrier -> a 2-thiouridine34 in tRNA + a [tRNA-uridine 2-sulfurtransferase]-L-cysteine + AMP + diphosphate + an oxidized electron carrier + H+  (cytosol)
   Genes: FEE95_RS14980

Genes: FEE95_RS05960, FEE95_RS17805, FEE95_RS18720, FEE95_RS18500, FEE95_RS05245, FEE95_RS14980